One subsystem of 1017.4 (emmamglass/Bacterial_Pathogens_GENRE_Database), a genome-scale metabolic model of Capnocytophaga gingivalis: 15 reactions and 9 genes.
The model file names no subsystems; reactions are grouped by the subsystem or pathway that their identifiers have in BiGG, VMH, KEGG or MetaCyc, so a group may be only a fragment of its pathway.
Gene identifiers with a prefix, such as cgh:CGC50_03725, appear to be sequence matches in KEGG and can belong to other species.

1. Gtp 8,9-Hydrolase, EC 3.5.4.16
   H2O + GTP → Formamidopyrimidine nucleoside triphosphate + H+  (cytosol)
   Genes: cgh:CGC50_03725 or lhg:JMUB5056_0323

2. Formamidopyrimidine Nucleoside Triphosphate Amidohydrolase, EC 3.5.4.16
   H2O + Formamidopyrimidine nucleoside triphosphate ⇌ 2,5-Diaminopyrimidine nucleoside triphosphate + Formate + H+  (cytosol)
   Genes: cgh:CGC50_03725 or lhg:JMUB5056_0323

3. 2,5-Diaminopyrimidine Nucleoside Triphosphate Mutase, EC 3.5.4.16
   2,5-Diaminopyrimidine nucleoside triphosphate ⇌ 2,5-Diamino-6-(5'-triphosphoryl-3',4'-trihydroxy-2'-oxopentyl)- amino-4-oxopyrimidine  (cytosol)
   Genes: cgh:CGC50_03725 or lhg:JMUB5056_0323

4. 2-Amino-4-Hydroxy-6-(Erythro-1,2,3-Trihydroxypropyl) Dihydropteridine Triphosphate Hydrolase, EC 3.5.4.16
   2,5-Diamino-6-(5'-triphosphoryl-3',4'-trihydroxy-2'-oxopentyl)- amino-4-oxopyrimidine → H2O + 7,8-Dihydroneopterin 3'-triphosphate  (cytosol)
   Genes: cgh:CGC50_03725 or lhg:JMUB5056_0323

5. 2-Amino-4-Hydroxy-6-(Erythro-1,2,3-Trihydroxypropyl) Dihydropteridine Triphosphate Lyase, EC 4.2.3.12
   7,8-Dihydroneopterin 3'-triphosphate ⇌ Triphosphate + 6-Pyruvoyltetrahydropterin  (cytosol)
   Genes: cgh:CGC50_01410

6. 7,8-Dihydroneopterin 3'-Triphosphate Acetaldehyde-Lyase (6-Carboxy-5,6,7,8-Tetrahydropterin And Triphosphate-Forming), EC 4.1.2.50
   H2O + 7,8-Dihydroneopterin 3'-triphosphate ⇌ 2-amino-4-oxo-3,4,5,6,7,8-hexahydropteridine-6-carboxylate + Acetaldehyde + H+ + Triphosphate  (cytosol)
   Genes: cgh:CGC50_01410

7. 2-Amino-4-Hydroxy-6-(Erythro-1,2,3-Trihydroxypropyl) Dihydropteridine Triphosphate Phosphohydrolase (Alkaline Optimum), EC 3.1.3.1
   3 H2O + 7,8-Dihydroneopterin 3'-triphosphate → 3 Phosphate + 2 H+ + Dihydroneopterin  (cytosol)
   Genes: cgh:CGC50_00990

8. Dihydroneopterin Aldolase, EC 4.1.2.25
   Dihydroneopterin ⇌ Glycolaldehyde + 6-hydroxymethyl dihydropterin  (cytosol)
   Genes: cgh:CGC50_08950

9. 2-Amino-4-hydroxy-6-hydroxymethyl-7,8-dihydropteridine:4-, EC 2.5.1.15
   ABEE + 6-hydroxymethyl dihydropterin ⇌ H2O + Dihydropteroate  (cytosol)
   Genes: cgh:CGC50_04430

10. 7,8-dihydrofolate synthetase, EC 6.3.2.12, 6.3.2.17
   Dihydropteroate + ATP + L-Glutamate → Dihydrofolate + ADP + Phosphate + H+  (cytosol)
   Genes: cgh:CGC50_09990

11. Aminodeoxychorismate Synthase, EC 2.6.1.85
   L-Glutamine + Chorismate ⇌ L-Glutamate + ADC  (cytosol)
   Genes: cgh:CGC50_02165

12. Folylpolyglutamate synthase, EC 6.3.2.17
   L-Glutamate + Tetrahydrofolate + ATP ⇌ Phosphate + THF-L-glutamate + ADP + H+  (cytosol)
   Genes: cgh:CGC50_09990

13. Tetrahydrofolyl-[Glu](n):L-glutamate gamma-ligase (ADP-forming), EC 6.3.2.17
   ATP + L-Glutamate ⇌ ADP + Phosphate + THF-L-glutamate  (cytosol)
   Genes: cgh:CGC50_09990

14. Aminodeoxychorismate Lyase, EC 4.1.3.38
   ADC → Pyruvate + H+ + ABEE  (cytosol)
   Genes: cgh:CGC50_02170

15. (2-amino-4-hydroxy-7,8-dihydropteridin-6-yl)methyl-diphosphate:4-aminobenzoate 2-amino-4-hydroxydihydropteridine-6-methenyltransferase, EC 2.5.1.15
   ABEE + 2-Amino-4-hydroxy-6-hydroxymethyl-7-8-dihydropteridinediphosphate → PPi + Dihydropteroate  (cytosol)
   Genes: cgh:CGC50_04430

Subsystem: Folate biosynthesis